One subsystem of blankName (kaist-sbml/BtaSBML2964), a genome-scale metabolic model of Homo sapiens: 15 reactions and 20 genes.

1. D-xylose:NADP+ 1-oxidoreductase, EC 1.1.1.179
   D-xylose + NADP+ -> D-xylonolactone + H+ + NADPH  (cytosol)
   Genes: DHDH

2. ATP:D-xylulose 5-phosphotransferase, EC 2.7.1.17
   ADP + D-xylulose-5-phosphate + H+ <-> ATP + D-xylulose  (cytosol)
   Genes: XYLB

3. L-Arabitol:NADP+ 1-oxidoreductase, EC 1.1.1.21, 1.1.1.2
   H+ + L-arabinose + NADPH -> L-arabitol + NADP+  (cytosol)
   Genes: AKR7A2 or AKR1A1 or AKR1B1 or AKR1B10

4. L-arabinitol:NAD+ 4-oxidoreductase (L-xylulose-forming)
   H+ + L-xylulose + NADH <-> L-arabitol + NAD+  (cytosol)

5. L-gulonate:NADP+ 6-oxidoreductase
   glucuronate + H+ + NADPH <-> L-gulonate + NADP+  (endoplasmic reticulum)
   Genes: AKR1A1

6. L-Gulonate:NAD+ 3-oxidoreductase
   3-dehydro-L-gulonate + H+ + NADH <-> L-gulonate + NAD+  (cytosol)
   Genes: CRYL1

7. L-gulonate:NADP+ 6-oxidoreductase, EC 1.1.1.2
   glucuronate + H+ + NADPH <-> L-gulonate + NADP+  (cytosol)
   Genes: AKR1A1
   Evidence: PMID 1748675

8. 3-Dehydro-L-gulonate carboxy-lyase
   3-dehydro-L-gulonate + H+ <-> CO2 + L-xylulose  (cytosol)

9. Xylitol:NADP+ 4-oxidoreductase (L-xylulose-forming), EC 1.1.1.10
   H+ + L-xylulose + NADPH -> NADP+ + xylitol  (cytosol)
   Genes: DCXR or DCXR
   Evidence: PMID 28341, 4397414, 6821187

10. xylitol:NAD oxidoreductase, EC 1.1.1.15
   NAD+ + xylitol -> H+ + L-xylulose + NADH  (cytosol)
   Genes: PECR or MECR
   Evidence: PMID 13373783

11. xylitol:NAD+ 2-oxidoreductase (D-xylulose-forming), EC 1.1.1.9
   NAD+ + xylitol -> D-xylulose + H+ + NADH  (cytosol)
   Genes: SORD

12. ATP:D-ribulose 5-phosphotransferase
   ATP + D-ribulose -> ADP + H+ + ribulose-5-phosphate  (cytosol)
   Genes: RBKS or FGGY

13. MAR08727, EC 2.4.1.117
   H2O + UDP-glucuronate -> D-glucuronate 1-phosphate + 2 H+ + UMP  (cytosol)
   Genes: ALG5

14. MAR08728
   D-glucuronate 1-phosphate + H2O -> glucuronate + Pi  (cytosol)

15. UDP-glucuronate glucuronohydrolase, EC 4.1.1.35
   H2O + UDP-glucuronate -> glucuronate + H+ + UDP  (cytosol)
   Genes: UXS1 or UGT2B10 or MGC152010 or UGT2A1 or UGT1A1 or LOC781988

Genes: DCXR, PECR, MECR, SORD, DHDH, XYLB, AKR7A2, AKR1A1, AKR1B1, AKR1B10, CRYL1, RBKS, FGGY, ALG5, UXS1, UGT2B10, MGC152010, UGT2A1, UGT1A1, LOC781988

Subsystem: Pentose and glucuronate interconversions